Pathway: Galactose metabolism - Leptospirillum ferriphilum YSK
KEGG pathway lfp00052
Organism: Leptospirillum ferriphilum YSK (Prokaryotes > Bacteria > Nitrospirota > Leptospirillum)
Genes are placed on KEGG's reference pathway by orthology. The organism may not use every step.
Class: Metabolism > Carbohydrate metabolism

## UDP-Galf biosynthesis, UDP-Glc => UDP-Galf (module M01004, complete in this genome)
1) UDP-glucose <=> UDP-alpha-D-galactose (R00291, EC 5.1.3.2). Catalysed by UDP-glucose 4-epimerase: Y981_04060.
2) UDP-alpha-D-galactose <=> UDP-alpha-D-galactofuranose (R00505, EC 5.4.99.9). Catalysed by UDP-galactopyranose mutase: Y981_03385.

## Further reactions
- alpha-D-Galactose 1-phosphate + UDP-glucose <=> UDP-alpha-D-galactose + D-Glucose 1-phosphate. UDP-glucose + alpha-D-Galactose 1-phosphate <=> D-Glucose 1-phosphate + UDP-alpha-D-galactose (R00955, EC 2.7.7.12). Catalysed by UDPglucose--hexose-1-phosphate uridylyltransferase: Y981_12430.
- alpha-D-Glucose <=> alpha-D-Glucose 6-phosphate. ATP + alpha-D-Glucose <=> ADP + alpha-D-Glucose 6-phosphate (R01786, EC 2.7.1.2). Catalysed by glucokinase: Y981_08215.
- D-Glucose 1-phosphate <=> UDP-glucose. UTP + D-Glucose 1-phosphate <=> Diphosphate + UDP-glucose (R00289, EC 2.7.7.9). Catalysed by UTP--glucose-1-phosphate uridylyltransferase: Y981_00805, Y981_03230.
- D-Glucose 1-phosphate <=> alpha-D-Glucose 6-phosphate (R00959, EC 5.4.2.2). Catalysed by phosphoglucomutase: Y981_06445; phosphomannomutase / phosphoglucomutase: Y981_04535.

## Modules complete in this genome
- UDP-Galf biosynthesis, UDP-Glc => UDP-Galf (M01004)
